NAD and NADP cofactor biosynthesis global|NAD regulation in an organism or community that the file does not name
Subsystem of MEintmetabat2297Balanced (celawson87/reverseEcology), a genome-scale metabolic model of an organism or community that the file does not name. It holds 3 reactions and 4 genes.

reaction | equation | compartment | EC | gene rule | PMID
ATP:nicotinamide-nucleotide adenylyltransferase | ATP + Nicotinate ribonucleotide ⇌ PPi + Deamido-NAD | cytoplasm | 2.7.7.1, 2.7.7.18 | kb|g.236106.CDS.603 | -
Deamino-NAD+:ammonia ligase (AMP-forming) | ATP + NH3 + Deamido-NAD → NAD + PPi + AMP | cytoplasm | 6.3.1.5 | kb|g.236106.CDS.1102 | -
Nicotinate-nucleotide:pyrophosphate phosphoribosyltransferase | CO2 + PPi + Nicotinate ribonucleotide → 2 H+ + Quinolinate + PRPP | cytoplasm | 2.4.2.19 | kb|g.236106.CDS.401 or kb|g.236106.CDS.1201 | -